Lactobacillus backii strain TMW 1.1992 (Tjmoutinho/Lactobacillus): Naphthalene degradation
Organism: Loigolactobacillus backii
7 reactions and 4 genes.
The model file names no subsystems; reactions are grouped by the subsystem or pathway that their identifiers have in BiGG, VMH, KEGG or MetaCyc, so a group may be only a fragment of its pathway.

1. rxn04723, EC 1.2.1.-
   H2O + NAD + 3-Methylsalicylaldehyde ⇌ NADH + 2 H+ + 3-Methylsalicylate  (cytosol)
   Genes: 375175_._22_._peg_._2175

2. (2-naphthyl)methanol:NAD+ oxidoreductase, EC 1.1.1.1
   NAD + (2-Naphthyl)methanol ⇌ NADH + H+ + 2-Naphthaldehyde  (cytosol)
   Genes: 375175_._22_._peg_._1132 or 375175_._22_._peg_._1377 or 375175_._22_._peg_._1623

3. rxn04737, EC 1.2.1.-
   H2O + NAD + 2-Naphthaldehyde ⇌ NADH + 2 H+ + 2-Naphthoic acid  (cytosol)
   Genes: 375175_._22_._peg_._2175

4. salicylaldehyde:NAD+ oxidoreductase, EC 1.2.1.-, 1.2.1.65
   H2O + NAD + Salicylaldehyde ⇌ NADH + 2 H+ + SALC  (cytosol)
   Genes: 375175_._22_._peg_._2175

5. 1-hydroxymethylnaphthalene:NAD+ oxidoreductase, EC 1.1.1.1
   NAD + 1-Naphthalenemethanol ⇌ NADH + H+ + 1-Naphthaldehyde  (cytosol)
   Genes: 375175_._22_._peg_._1132 or 375175_._22_._peg_._1377 or 375175_._22_._peg_._1623

6. rxn04727, EC 1.2.1.-
   H2O + NAD + 1-Naphthaldehyde ⇌ NADH + 2 H+ + 1-Naphthoic acid  (cytosol)
   Genes: 375175_._22_._peg_._2175

7. rxn04744, EC 1.2.1.-
   H2O + NAD + 4-Hydroxymethylsalicylaldehyde ⇌ NADH + 2 H+ + 4-Hydroxymethylsalicylate  (cytosol)
   Genes: 375175_._22_._peg_._2175

Genes: 375175_._22_._peg_._2175, 375175_._22_._peg_._1132, 375175_._22_._peg_._1377, 375175_._22_._peg_._1623